Cardiolipin Biosynthesis CL(16:1(9Z)/18:2(9Z,12Z)/18:1(9Z)/20:5(5Z,8Z,11Z,14Z,17Z)) (SMP0210280)

Organism: Homo sapiens
Category: Metabolic

Description:
Cardiolipin (CL) is an important component of the inner mitochondrial membrane where it constitutes about 20% of the total lipid composition. It is essential for the optimal function of numerous enzymes that are involved in mitochondrial energy metabolism (Wikipedia). Cardiolipin biosynthesis occurs mainly in the mitochondria, but there also exists an alternative synthesis route for CDP-diacylglycerol that takes place in the endoplasmic reticulum. This second route may supplement this pathway. All membrane-localized enzymes are coloured dark green in the image. First, dihydroxyacetone phosphate (or glycerone phosphate) from glycolysis is used by the cytosolic enzyme glycerol-3-phosphate dehydrogenase [NAD(+)] to synthesize sn-glycerol 3-phosphate. Second, the mitochondrial outer membrane enzyme glycerol-3-phosphate acyltransferase esterifies an acyl-group to the sn-1 position of sn-glycerol 3-phosphate to form 1-acyl-sn-glycerol 3-phosphate (lysophosphatidic acid or LPA). Third, the enzyme 1-acyl-sn-glycerol-3-phosphate acyltransferase converts LPA into phosphatidic acid (PA or 1,2-diacyl-sn-glycerol 3-phosphate) by esterifying an acyl-group to the sn-2 position of the glycerol backbone. PA is then transferred to the inner mitochondrial membrane to continue cardiolipin synthesis. Fourth, magnesium-dependent phosphatidate cytidylyltransferase catalyzes the conversion of PA into CDP-diacylglycerol. Fifth, CDP-diacylglycerol--glycerol-3-phosphate 3-phosphatidyltransferase synthesizes phosphatidylglycerophosphate (PGP). Sixth, phosphatidylglycerophosphatase and protein-tyrosine phosphatase dephosphorylates PGP to form phosphatidylglycerol (PG). Last, cardiolipin synthase catalyzes the synthesis of cardiolipin by transferring a phosphatidyl group from a second CDP-diacylglycerol to PG. It requires a divalent metal cation cofactor.

Reactions among these elements:
1. Dihydroxyacetone phosphate + NADH => Glycerol 3-phosphate + NAD; catalyst: Glycerol-3-phosphate dehydrogenase [NAD(+)], cytoplasmic (GPD1)
2. LysoPA(16:1(9Z)/0:0) + Linoleoyl-CoA => PA(16:1(9Z)/18:2(9Z,12Z)) + Coenzyme A; catalyst: 1-Acyl-sn-glycerol-3-phosphate acyltransferase epsilon (AGPAT5)
3. Cytidine triphosphate + PA(16:1(9Z)/18:2(9Z,12Z)) => Pyrophosphate + CDP-DG(16:1(9Z)/18:2(9Z,12Z)); catalyst: Phosphatidate cytidylyltransferase 2 (CDS2)
4. CDP-DG(16:1(9Z)/18:2(9Z,12Z)) + Glycerol 3-phosphate => PGP(16:1(9Z)/18:2(9Z,12Z)) + Cytidine monophosphate; catalyst: CDP-diacylglycerol--glycerol-3-phosphate 3-phosphatidyltransferase, mitochondrial (PGS1)

Proteins:
Glycerol-3-phosphate dehydrogenase [NAD(+)], cytoplasmic (GPD1, P21695); 1-Acyl-sn-glycerol-3-phosphate acyltransferase epsilon (AGPAT5, Q9NUQ2); Phosphatidate cytidylyltransferase 2 (CDS2, O95674); CDP-diacylglycerol--glycerol-3-phosphate 3-phosphatidyltransferase, mitochondrial (PGS1, Q32NB8); Phosphatidylglycerophosphatase and protein-tyrosine phosphatase 1 (PTPMT1, Q8WUK0); Cardiolipin synthase (CRLS1, Q9UJA2); Glycerol-3-phosphate acyltransferase

Genes in the diagram:
GPAM

Metabolites:
CDP-DG(16:1(9Z)/18:2(9Z,12Z)); CDP-DG(18:1(9Z)/20:5(5Z,8Z,11Z,14Z,17Z)); Coenzyme A; Cytidine monophosphate; Cytidine triphosphate; Dihydroxyacetone phosphate; Glycerol 3-phosphate; Hydrogen Ion; Linoleoyl-CoA; LysoPA(16:1(9Z)/0:0); NAD; NADH; PA(16:1(9Z)/18:2(9Z,12Z)); PG(16:0/16:0); PGP(16:1(9Z)/18:2(9Z,12Z)); Phosphate; Pyrophosphate; Water

References:
PMID 16678169, PMID 21173190, PMID 22409430, PMID 18238778, PMID 24549054, PMID 7772607, PMID 14702039, PMID 17974005